Tyrosine, Tryptophan, and Phenylalanine Metabolism in Zymomonas mobilis subsp. mobilis ZM4 = ATCC 31821
Subsystem of iZM4_478 (AaroncrowAries/eciZM547), a genome-scale metabolic model of Zymomonas mobilis subsp. mobilis ZM4 = ATCC 31821. It holds 19 reactions and 21 genes.
The model file names no subsystems; reactions are grouped by the subsystem or pathway that their identifiers have in BiGG, VMH, KEGG or MetaCyc, so a group may be only a fragment of its pathway.

1. 3-deoxy-D-arabino-heptulosonate 7-phosphate synthetase (DDPA), EC 2.5.1.54
   D-Erythrose 4-phosphate + H2O + Phosphoenolpyruvate => 2-Dehydro-3-deoxy-D-arabino-heptonate 7-phosphate + Phosphate  (cytoplasm)
   Genes: ZMO0187

2. 3-dehydroquinate synthase (DHQS), EC 4.2.3.4
   2-Dehydro-3-deoxy-D-arabino-heptonate 7-phosphate => 3-Dehydroquinate + Phosphate  (cytoplasm)
   Genes: ZMO0593

3. 3-dehydroquinate dehydratase, irreversible (DHQTi), EC 4.2.1.10
   3-Dehydroquinate => 3-Dehydroshikimate + H2O  (cytoplasm)
   Genes: ZMO0737

4. shikimate dehydrogenase (SHK3Dr), EC 1.1.1.25
   3-Dehydroshikimate + H+ + NADPH <=> NADP+ + Shikimate  (cytoplasm)
   Genes: ZMO0041

5. shikimate kinase (SHKK), EC 2.7.1.71
   ATP + Shikimate => ADP + H+ + Shikimate 5-phosphate  (cytoplasm)
   Genes: ZMO0594

6. 3-phosphoshikimate 1-carboxyvinyltransferase (PSCVT), EC 2.5.1.19
   Phosphoenolpyruvate + Shikimate 5-phosphate <=> 5-O-(1-Carboxyvinyl)-3-phosphoshikimate + Phosphate  (cytoplasm)
   Genes: ZMO1796

7. chorismate synthase (CHORS), EC 4.2.3.5
   5-O-(1-Carboxyvinyl)-3-phosphoshikimate => chorismate + Phosphate  (cytoplasm)
   Genes: ZMO1693

8. anthranilate synthase (ANS), EC 4.1.3.27
   chorismate + L-Glutamine => Anthranilate + L-Glutamate + H+ + Pyruvate  (cytoplasm)
   Genes: ZMO0201 and ZMO0468

9. anthranilate phosphoribosyltransferase (ANPRT), EC 2.4.2.18
   Anthranilate + 5-Phospho-alpha-D-ribose 1-diphosphate => Diphosphate + N-(5-Phospho-D-ribosyl)anthranilate  (cytoplasm)
   Genes: ZMO0200

10. phosphoribosylanthranilate isomerase (irreversible) (PRAIi), EC 5.3.1.24
   N-(5-Phospho-D-ribosyl)anthranilate => 1-(2-Carboxyphenylamino)-1-deoxy-D-ribulose 5-phosphate  (cytoplasm)
   Genes: ZMO0586

11. indole-3-glycerol-phosphate synthase (IGPS), EC 4.1.1.48
   1-(2-Carboxyphenylamino)-1-deoxy-D-ribulose 5-phosphate + H+ => C'-(3-Indolyl)-glycerol 3-phosphate + CO2 + H2O  (cytoplasm)
   Genes: ZMO0545

12. tryptophan synthase (indoleglycerol phosphate) (TRPS1), EC 4.2.1.20
   C'-(3-Indolyl)-glycerol 3-phosphate + L-Serine => Glyceraldehyde 3-phosphate + H2O + L-Tryptophan  (cytoplasm)
   Genes: ZMO0584 and ZMO0585

13. tryptophan synthase (indoleglycerol phosphate) (TRPS3), EC 4.2.1.20
   C'-(3-Indolyl)-glycerol 3-phosphate => Glyceraldehyde 3-phosphate + Indole  (cytoplasm)
   Genes: ZMO0584 and ZMO0585

14. tryptophan synthase (indole) (TRPS2), EC 4.2.1.20
   Indole + L-Serine => H2O + L-Tryptophan  (cytoplasm)
   Genes: ZMO0584 and ZMO0585

15. phenylalanine transaminase (PHETA1), EC 2.6.1.58
   2-Oxoglutarate + L-Phenylalanine <=> L-Glutamate + Phenylpyruvate  (cytoplasm)
   Genes: ZMO0913

16. tyrosine transaminase (TYRTA), EC 2.6.1.5
   2-Oxoglutarate + L-Tyrosine <=> 3-(4-Hydroxyphenyl)pyruvate + L-Glutamate  (cytoplasm)
   Genes: ZMO0937 or ZMO0342 or ZMO0421

17. chorismate mutase (CHORM), EC 5.4.99.5
   chorismate => Prephenate  (cytoplasm)
   Genes: ZMO0563

18. prephenate dehydrogenase (PPND), EC 1.3.1.12
   NAD+ + Prephenate => 3-(4-Hydroxyphenyl)pyruvate + CO2 + NADH  (cytoplasm)
   Genes: ZMO0420

19. prephenate dehydratase (PPNDH), EC 4.2.1.51
   H+ + Prephenate => CO2 + H2O + Phenylpyruvate  (cytoplasm)
   Genes: ZMO1678